1262893.0 (lanl/friendlyNets): Fructose and mannose metabolism
Organism: Eubacterium sp. CAG:786
7 reactions and 5 genes.
The model file names no subsystems; reactions are grouped by the subsystem or pathway that their identifiers have in BiGG, VMH, KEGG or MetaCyc, so a group may be only a fragment of its pathway.

1. ATP:D-fructose-1-phosphate 6-phosphotransferase (rxn01492_c0), EC 2.7.1.56
   ATP + D-fructose-1-phosphate → ADP + H+ + D-fructose-1,6-bisphosphate  (cytosol)
   Genes: CCY17631.1

2. ATP:L-rhamnulose 1-phosphotransferase (rxn02161_c0), EC 2.7.1.5
   L-Rhamnulose + ATP → L-Rhamnulose 1-phosphate + ADP + H+  (cytosol)
   Genes: CCY17424.1

3. D-Fructose 1-phosphate D-glyceraldehyde-3-phosphate-lyase (rxn01870_c0), EC 4.1.2.13
   D-fructose-1-phosphate ⇌ D-Glyceraldehyde + Glycerone-phosphate  (cytosol)
   Genes: CCY19031.1

4. L-fucose aldose-ketose-isomerase (rxn02263_c0), EC 5.3.1.25, 5.3.1.3
   L-Fucose ⇌ L-Fuculose  (cytosol)
   Genes: CCY17477.1

5. D-Mannose 6-phosphate 1,6-phosphomutase (rxn01329_c0), EC 5.4.2.8
   D-mannose-6-phosphate ⇌ D-Mannose1-phosphate  (cytosol)
   Genes: CCY17345.1

6. D-mannose-6-phosphate aldose-ketose-isomerase (rxn15270_c0), EC 5.3.1.8
   D-mannose-6-phosphate → 6-O-phosphonato-beta-D-fructofuranose  (cytosol)

7. D-Mannitol-1-phosphate:NAD+ 5-oxidoreductase (rxn15354_c0), EC 1.1.1.140
   NAD + D-mannitol-1-phosphate → NADH + H+ + 6-O-phosphonato-beta-D-fructofuranose  (cytosol)